One subsystem of Path2Models BMID000000142354, a genome-scale metabolic model of Bacillus thuringiensis Bt407: 31 reactions and 22 genes.
The model assigns no subsystems; reactions are grouped by the KEGG pathway of their KEGG reaction, so a group may be only a fragment of its pathway. Arrows are two-way because the pipeline did not curate directions.

1. L-serine hydro-lyase [adding 1-C-(indol-3-yl)glycerol 3-phosphate; L-tryptophan and glyceraldehyde-3-phosphate-forming], EC 4.2.1.20
   H2O + D-glyceraldehyde 3-phosphate + L-tryptophan zwitterion <=> L-serine + (1S,2R)-1-C-(indol-3-yl)glycerol 3-phosphate(2-)  (intracellular)
   Genes: BTB_c12880 or BTB_c12890

2. (1S,2R)-1-C-(indol-3-yl)glycerol 3-phosphate D-glyceraldehyde-3-phosphate-lyase, EC 4.1.2.8, 4.2.1.20
   indole + D-glyceraldehyde 3-phosphate <=> (1S,2R)-1-C-(indol-3-yl)glycerol 3-phosphate(2-)  (intracellular)
   Genes: BTB_c12890

3. 1-(2-Carboxyphenylamino)-1-deoxy-D-ribulose-5-phosphate carboxy-lyase(cyclizing), EC 4.1.1.48
   H(+) + 1-(2-carboxylatophenylamino)-1-deoxy-D-ribulose 5-phosphate(3-) <=> CO(2) + H2O + (1S,2R)-1-C-(indol-3-yl)glycerol 3-phosphate(2-)  (intracellular)
   Genes: BTB_c12860

4. prephenate hydro-lyase (decarboxylating; phenylpyruvate-forming), EC 1.3.1.12, 4.2.1.51, 4.2.1.91
   H(+) + prephenate <=> CO(2) + H2O + keto-phenylpyruvate  (intracellular)
   Genes: BTB_c45720

5. L-arogenate hydro-lyase (decarboxylating; L-phenylalanine-forming), EC 4.2.1.51, 4.2.1.91
   H(+) + L-arogenate(1-) <=> CO(2) + H2O + L-phenylalanine  (intracellular)
   Genes: BTB_c45720

6. Prephenate:NAD+ oxidoreductase(decarboxylating), EC 1.3.1.12, 1.3.1.43, 1.3.1.52
   prephenate + NAD(+) <=> NADH(2-) + CO(2) + 3-(4-hydroxyphenyl)pyruvate  (intracellular)
   Genes: BTB_c30690

7. L-tyrosine:2-oxoglutarate aminotransferase, EC 2.6.1.1, 2.6.1.5, 2.6.1.57, 2.6.1.9
   2-oxoglutarate + L-tyrosine zwitterion <=> 3-(4-hydroxyphenyl)pyruvate + L-glutamate  (intracellular)
   Genes: BTB_c15860 or BTB_c15590 or BTB_c30700

8. Prephenate:NADP+ oxidoreductase(decarboxylating), EC 1.3.1.13, 1.3.1.43
   CO(2) + 3-(4-hydroxyphenyl)pyruvate + NADPH <=> NADP(+) + prephenate  (intracellular)
   Genes: BTB_c30690

9. Shikimate:NADP+ 3-oxidoreductase, EC 1.1.1.25, 1.1.1.282
   H(+) + NADPH + 3-Dehydroshikimate <=> NADP(+) + shikimate  (intracellular)
   Genes: BTB_c44760

10. ATP:shikimate 3-phosphotransferase, EC 2.7.1.71
   H(+) + 3-phosphoshikimate + ADP <=> ATP + shikimate  (intracellular)
   Genes: BTB_c43760

11. Shikimate:pyrroloquinoline-quinone 3-oxidoreductase, EC 1.1.5.8, 1.1.99.25
   3-Dehydroshikimate + pyrroloquinoline quinol(3-) <=> pyrroloquinoline quinone + shikimate  (intracellular)
   Genes: BTB_c44760

12. shikimate:NAD+ 3-oxidoreductase, EC 1.1.1.-, 1.1.1.25, 1.1.1.282
   H(+) + NADH(2-) + 3-Dehydroshikimate <=> shikimate + NAD(+)  (intracellular)
   Genes: BTB_c44760

13. L-phenylalanine:NAD+ oxidoreductase (deaminating), EC 1.4.1.20, 1.4.1.9
   H2O + NAD(+) + L-phenylalanine <=> H(+) + NADH(2-) + NH4(+) + keto-phenylpyruvate  (intracellular)
   Genes: BTB_c15590 or BTB_c15860 or BTB_c30700

14. chorismate pyruvate-lyase (amino-accepting; anthranilate-forming), EC 4.1.3.27
   H(+) + anthranilate + H2O + pyruvate <=> NH4(+) + chorismate(2-)  (intracellular)
   Genes: BTB_c12830 or BTB_c12840

15. 5-O-(1-Carboxyvinyl)-3-phosphoshikimate phosphate-lyase (chorismate-forming), EC 4.2.3.5
   chorismate(2-) + phosphate <=> 5-O-(1-carboxylatovinyl)-3-phosphonatoshikimate  (intracellular)
   Genes: BTB_c15570 or BTB_c30710

16. Phosphoenolpyruvate:3-phosphoshikimate 5-O-(1-carboxyvinyl)-transferase, EC 2.5.1.19
   3-phosphoshikimate + phosphoenolpyruvate <=> 5-O-(1-carboxylatovinyl)-3-phosphonatoshikimate + phosphate  (intracellular)
   Genes: BTB_c30680

17. Chorismate pyruvate-lyase (amino-accepting), EC 4.1.3.27
   H(+) + anthranilate + pyruvate + L-glutamate <=> chorismate(2-) + L-glutamine zwitterion  (intracellular)
   Genes: BTB_c12830 or BTB_c12840

18. Chorismate pyruvatemutase, EC 5.4.99.5
   chorismate(2-) <=> prephenate  (intracellular)
   Genes: BTB_c30720

19. L-Phenylalanine:oxygen oxidoreductase (deaminating), EC 1.4.3.2
   H2O + dioxygen + L-phenylalanine <=> NH4(+) + keto-phenylpyruvate + hydrogen peroxide  (intracellular)
   Genes: BTB_c15590 or BTB_c15860 or BTB_c30700

20. L-Tyrosine:oxygen oxidoreductase (deaminating), EC 1.4.3.2
   H(+) + H2O + dioxygen + L-tyrosine zwitterion <=> H(+) + NH4(+) + 3-(4-hydroxyphenyl)pyruvate + hydrogen peroxide  (intracellular)
   Genes: BTB_c15590 or BTB_c15860 or BTB_c30700

21. L-tyrosine:pyruvate aminotransferase, EC 2.6.1.58
   pyruvate + L-tyrosine zwitterion <=> 3-(4-hydroxyphenyl)pyruvate + L-alanine zwitterion  (intracellular)
   Genes: BTB_c15590 or BTB_c15860 or BTB_c30700

22. L-phenylalanine:pyruvate aminotransferase, EC 2.6.1.58
   pyruvate + L-phenylalanine <=> keto-phenylpyruvate + L-alanine zwitterion  (intracellular)
   Genes: BTB_c15590 or BTB_c15860 or BTB_c30700

23. L-Phenylalanine:2-oxoglutarate aminotransferase, EC 2.6.1.1, 2.6.1.24, 2.6.1.42, 2.6.1.5, 2.6.1.57, 2.6.1.58, 2.6.1.60, 2.6.1.7, 2.6.1.9
   2-oxoglutarate + L-phenylalanine <=> keto-phenylpyruvate + L-glutamate  (intracellular)
   Genes: BTB_c15590 or BTB_c30700 or BTB_c15860

24. L-Phenylalanine,tetrahydrobiopterin:oxygen oxidoreductase (4-hydroxylating), EC 1.14.16.1
   5,6,7,8-tetrahydrobiopterin + dioxygen + L-phenylalanine <=> H2O + D-erythro-7,8-dihydrobiopterin + L-tyrosine zwitterion  (intracellular)
   Genes: BTB_c44980

25. L-serine hydro-lyase (adding indole; L-tryptophan-forming), EC 4.2.1.122, 4.2.1.20
   H2O + L-tryptophan zwitterion <=> indole + L-serine  (intracellular)
   Genes: BTB_c12880 or BTB_c12890

26. Phosphoenolpyruvate:D-erythrose-4-phosphate C-(1-carboxyvinyl)transferase (phosphate hydrolysing, 2-carboxy-2-oxoethyl-forming), EC 2.5.1.54, 4.1.2.15
   H2O + D-erythrose 4-phosphate(2-) + phosphoenolpyruvate <=> 7-phospho-2-dehydro-3-deoxy-D-arabino-heptonate + phosphate  (intracellular)
   Genes: BTB_c30720

27. 2-Dehydro-3-deoxy-D-arabino-heptonate 7-phosphate phosphate-lyase (cyclyzing), EC 4.2.3.4, 4.6.1.3
   (-)-3-dehydroquinate + phosphate <=> 7-phospho-2-dehydro-3-deoxy-D-arabino-heptonate  (intracellular)
   Genes: BTB_c15580

28. N-(5-Phospho-D-ribosyl)anthranilate:pyrophosphate phosphoribosyl-transferase, EC 2.4.2.18
   anthranilate + 5-phosphoribosyl diphosphate <=> diphosphate(3-) + N-(5-phosphonato-beta-D-ribosyl)anthranilate  (intracellular)
   Genes: BTB_c12850

29. N-(5-Phospho-beta-D-ribosyl)anthranilate ketol-isomerase, EC 5.3.1.24
   N-(5-phosphonato-beta-D-ribosyl)anthranilate <=> 1-(2-carboxylatophenylamino)-1-deoxy-D-ribulose 5-phosphate(3-)  (intracellular)
   Genes: BTB_c12870

30. 3-Dehydroquinate hydro-lyase, EC 4.2.1.10
   H2O + 3-Dehydroshikimate <=> (-)-3-dehydroquinate  (intracellular)
   Genes: BTB_c43410

31. 3-dehydroshikimate hydro-lyase, EC 4.2.1.118
   3-Dehydroshikimate <=> H2O + 3,4-dihydroxybenzoate  (intracellular)
   Genes: BTB_c20530

Genes: BTB_c12880, BTB_c12890, BTB_c15860, BTB_c15590, BTB_c30700, BTB_c44980, BTB_c30720, BTB_c15570, BTB_c30710, BTB_c12860, BTB_c12870, BTB_c12850, BTB_c12830, BTB_c12840, BTB_c45720, BTB_c30690, BTB_c30680, BTB_c43760, BTB_c44760, BTB_c43410, BTB_c15580, BTB_c20530

Subsystem: Phenylalanine, tyrosine and tryptophan biosynthesis